Bifidobacterium longum infantis ATCC 15697 (SysBioengLab/iLR578): Tryptophan metabolism
Organism: Bifidobacterium longum subsp. infantis
8 reactions and 6 genes.

1. anthranilate synthase (ANS), EC 4.1.3.27
   chorismate + L-glutamine -> anthranilate + L-glutamate(1-) + proton + pyruvate  (cytosol)
   Genes: Blon_1065 and Blon_0076

2. anthranilate phosphoribosyltransferase (ANPRT), EC 2.4.2.18
   anthranilate + 5-Phospho-alpha-D-ribose 1-diphosphate -> Diphosphate + N-(5-Phospho-D-ribosyl)anthranilate  (cytosol)
   Genes: Blon_0954

3. phosphoribosylanthranilate isomerase (PRAI), EC 5.3.1.24
   N-(5-Phospho-D-ribosyl)anthranilate <-> 1-(2-Carboxyphenylamino)-1-deoxy-D-ribulose 5-phosphate  (cytosol)
   Genes: Blon_1960

4. indole-3-glycerol-phosphate synthase (IGPS), EC 4.1.1.48
   1-(2-Carboxyphenylamino)-1-deoxy-D-ribulose 5-phosphate + proton -> C-(3-Indolyl)-glycerol 3-phosphate + carbon dioxide + Water  (cytosol)
   Genes: Blon_1371

5. tryptophan synthase (indoleglycerol phosphate) (TRPS1), EC 4.2.1.20
   C-(3-Indolyl)-glycerol 3-phosphate + L-serine -> Glyceraldehyde 3-phosphate + Water + L-tryptophan  (cytosol)
   Genes: Blon_1370 and Blon_1371

6. tryptophan synthase (indoleglycerol phosphate) (TRPS3), EC 4.1.2.8, 4.2.1.20
   C-(3-Indolyl)-glycerol 3-phosphate -> Glyceraldehyde 3-phosphate + Indole  (cytosol)
   Genes: Blon_1370 and Blon_1371

7. tryptophan synthase (indole) (TRPS2), EC 4.2.1.122, 4.2.1.20
   Indole + L-serine -> Water + L-tryptophan  (cytosol)
   Genes: Blon_1370 and Blon_1371

8. anthranilate synthase 2 (ANS2), EC 4.1.3.27
   chorismate + Ammonium -> anthranilate + Water + proton + pyruvate  (cytosol)
   Genes: Blon_1065 and Blon_0076